Pathway: Ribosome biogenesis in eukaryotes - Bifidobacterium longum subsp. infantis ATCC 15697 (JGI)
KEGG pathway bln03008
Organism: Bifidobacterium longum subsp. infantis ATCC 15697 (JGI) (Prokaryotes > Bacteria > Actinomycetota > Bifidobacterium)
The steps and any description are KEGG's general ones. This genome's genes are matched to them by orthology.
Class: Genetic Information Processing > Translation

Ribosomes are the cellular factories responsible for making proteins. In eukaryotes, ribosome biogenesis involves the production and correct assembly of four rRNAs and about 80 ribosomal proteins. It requires hundreds of factors not present in the mature particle. In the absence of these proteins, ribosome biogenesis is stalled and cell growth is terminated even under optimal growth conditions. The primary pre-rRNA transcript is assembled into the 90S pre-ribosome, which contains both 40S and 60S assembly factors. Within this complex, the pre-rRNA is cleaved. pre-60S ribosomes are subjected to several sequential processing steps in the nucleoplasm involving numerous assembly intermediates before it is exported to the cytoplasm and matured into the 60S ribosomal subunit. The pre-40S ribosome is matured to the small ribosomal subunit in the cytoplasm by cleavage.

## Genes
  Blon_0400: Ribonuclease III [K03685; EC 3.1.26.3]
  Blon_0585: Exonuclease, RNase T and DNA polymerase III [K13288; EC 3.1.-.-]
  Blon_1237: Exonuclease, RNase T and DNA polymerase III [K13288; EC 3.1.-.-]
  Blon_1795: hypothetical protein [K13288; EC 3.1.-.-]
